A KEGG organism pathway
Organism: Cellulomonas shaoxiangyii (Prokaryotes > Bacteria > Actinomycetota > Cellulomonas)
Derived from the reference map by orthology, which does not show that the pathway is active here.

[Reaction sequence 1]
(1) ADP => dADP. dADP + Thioredoxin disulfide + H2O <=> Thioredoxin + ADP (R02017, EC 1.17.4.1). Catalysed by ribonucleoside-diphosphate reductase alpha chain: nrdE (E5225_15335); ribonucleoside-diphosphate reductase beta chain: nrdF (E5225_15330).
(2) dADP <=> dATP. ATP + dADP <=> ADP + dATP (R01137, EC 2.7.4.6). Catalysed by nucleoside-diphosphate kinase: E5225_10865.
(3) New starting compound: GDP => dGDP. dGDP + Thioredoxin disulfide + H2O <=> GDP + Thioredoxin (R02019, EC 1.17.4.1). Catalysed by ribonucleoside-diphosphate reductase alpha chain: nrdE; ribonucleoside-diphosphate reductase beta chain: nrdF.
(4) dGDP <=> dGTP. ATP + dGDP <=> ADP + dGTP (R01857, EC 2.7.4.6). Catalysed by nucleoside-diphosphate kinase: E5225_10865.
(5) New starting compound: CDP => dCDP. dCDP + Thioredoxin disulfide + H2O <=> Thioredoxin + CDP (R02024, EC 1.17.4.1). Catalysed by ribonucleoside-diphosphate reductase alpha chain: nrdE; ribonucleoside-diphosphate reductase beta chain: nrdF.
(6) dCDP <=> dCTP. ATP + dCDP <=> ADP + dCTP (R02326, EC 2.7.4.6). Catalysed by nucleoside-diphosphate kinase: E5225_10865.
(7) New starting compound: UDP <=> dUDP. dUDP + Thioredoxin disulfide + H2O <=> Thioredoxin + UDP (R02018, EC 1.17.4.1). Catalysed by ribonucleoside-diphosphate reductase alpha chain: nrdE; ribonucleoside-diphosphate reductase beta chain: nrdF.
(8) dUDP <=> dUTP. ATP + dUDP <=> ADP + dUTP (R02331, EC 2.7.4.6). Catalysed by nucleoside-diphosphate kinase: E5225_10865.

[Reaction sequence 2]
(1) UDP <=> dUDP. Reaction R02018 (nrdE, nrdF), as in step 7 of reaction sequence 1.
(2) dUDP <=> dUTP. Reaction R02331 (E5225_10865), as in step 8 of reaction sequence 1.
(3) dUTP => dUMP. dUTP + H2O <=> dUMP + Diphosphate (R02100, EC 3.6.1.23). Catalysed by dUTP diphosphatase: E5225_09740.
(4) dUMP => dTMP. 5,10-Methylenetetrahydrofolate + dUMP + NADPH + H+ <=> Tetrahydrofolate + dTMP + NADP+ (R06613, EC 2.1.1.148). Catalysed by thymidylate synthase (FAD): E5225_05420.
(5) dTMP => dTDP. ATP + dTMP <=> ADP + dTDP (R02094, EC 2.7.4.9). Catalysed by dTMP kinase: tmk (E5225_14920).
(6) dTDP <=> dTTP. ATP + dTDP <=> ADP + dTTP (R02093, EC 2.7.4.6). Catalysed by nucleoside-diphosphate kinase: E5225_10865.

[Reaction sequence 3]
(1) IMP => Xanthosine 5'-phosphate. IMP + NAD+ + H2O <=> Xanthosine 5'-phosphate + NADH + H+ (R01130, EC 1.1.1.205). Catalysed by IMP dehydrogenase: guaB (E5225_04710), E5225_04715.
(2) Xanthosine 5'-phosphate => GMP. ATP + Xanthosine 5'-phosphate + Ammonia <=> AMP + Diphosphate + GMP (R01230, EC 6.3.5.2). Catalysed by GMP synthase (glutamine-hydrolysing): E5225_04600, guaA (E5225_04815), E5225_09675, E5225_14350. Alternatively: ATP + Xanthosine 5'-phosphate + L-Glutamine + H2O <=> AMP + Diphosphate + GMP + L-Glutamate (R01231, EC 6.3.5.2). Catalysed by GMP synthase (glutamine-hydrolysing): E5225_04600, guaA, E5225_09675, E5225_14350.
(3) GMP <=> GDP. ATP + GMP <=> ADP + GDP (R00332, EC 2.7.4.8). Catalysed by guanylate kinase: E5225_08665.
(4) GDP <=> GTP. ATP + GDP <=> ADP + GTP (R00330, EC 2.7.4.6). Catalysed by nucleoside-diphosphate kinase: E5225_10865.

[Reaction sequence 4]
(1) UMP <=> UDP. ATP + UMP <=> ADP + UDP (R00158, EC 2.7.4.22). Catalysed by uridylate kinase: E5225_10740.
(2) UDP <=> UTP. ATP + UDP <=> ADP + UTP (R00156, EC 2.7.4.6). Catalysed by nucleoside-diphosphate kinase: E5225_10865.
(3) UTP => CTP. ATP + UTP + Ammonia <=> ADP + Orthophosphate + CTP (R00571, EC 6.3.4.2). Catalysed by CTP synthase: E5225_09930. Alternatively: ATP + UTP + L-Glutamine + H2O <=> ADP + Orthophosphate + CTP + L-Glutamate (R00573, EC 6.3.4.2). Catalysed by CTP synthase: E5225_09930.
(4) CTP <=> CDP. ATP + CDP <=> ADP + CTP (R00570, EC 2.7.4.6). Catalysed by nucleoside-diphosphate kinase: E5225_10865.

[Reaction sequence 5]
(1) IMP => N6-(1,2-Dicarboxyethyl)-AMP. GTP + IMP + L-Aspartate <=> GDP + Orthophosphate + N6-(1,2-Dicarboxyethyl)-AMP (R01135, EC 6.3.4.4). Catalysed by adenylosuccinate synthase: E5225_02630.
(2) N6-(1,2-Dicarboxyethyl)-AMP => AMP. N6-(1,2-Dicarboxyethyl)-AMP <=> Fumarate + AMP (R01083, EC 4.3.2.2). Catalysed by adenylosuccinate lyase: purB (E5225_16475).
(3) AMP <=> ADP. ATP + AMP <=> 2 ADP (R00127, EC 2.7.4.3). Catalysed by adenylate kinase: E5225_04515.
(4) ADP <=> ATP. ATP + NDP <=> ADP + Nucleoside triphosphate (R00331, EC 2.7.4.6). Catalysed by nucleoside-diphosphate kinase: E5225_10865.

[Reaction sequence 6 (genes listed for only part of it)]
(1) AMP => IMP. Reaction R00181. No gene is listed for this step.
(2) IMP => Inosine. IMP + H2O <=> Inosine + Orthophosphate (R01126, EC 3.1.3.5). Catalysed by 5'-nucleotidase: E5225_10080; 5'-nucleotidase: E5225_02565.
(3) From the substrate of step 1: AMP => Adenosine. AMP + H2O <=> Adenosine + Orthophosphate (R00183, EC 3.1.3.5). Catalysed by 5'-nucleotidase: E5225_10080; 5'-nucleotidase: E5225_02565.
(4) Adenosine => Inosine. Adenosine + H2O <=> Inosine + Ammonia (R01560, EC 3.5.4.4). Catalysed by adenosine deaminase: E5225_04240, E5225_12910; purine-nucleoside/S-methyl-5'-thioadenosine phosphorylase / adenosine deaminase: pgeF (E5225_10265).
(5) Inosine <=> Hypoxanthine. Inosine + Orthophosphate <=> Hypoxanthine + alpha-D-Ribose 1-phosphate (R01863, EC 2.4.2.1). Catalysed by purine-nucleoside phosphorylase: E5225_12890; purine-nucleoside/S-methyl-5'-thioadenosine phosphorylase / adenosine deaminase: pgeF.
(6) Hypoxanthine => Xanthine. Reaction R01768 or R01769. No gene is listed for this step.
(7) Xanthine => Urate. Reaction R02103 or R02107. No gene is listed for this step.

[Reaction sequence 7 (genes listed for only part of it)]
(1) GMP => Guanosine. GMP + H2O <=> Guanosine + Orthophosphate (R01227, EC 3.1.3.5). Catalysed by 5'-nucleotidase: E5225_10080; 5'-nucleotidase: E5225_02565.
(2) Guanosine <=> Guanine. Guanosine + Orthophosphate <=> Guanine + alpha-D-Ribose 1-phosphate (R02147, EC 2.4.2.1). Catalysed by purine-nucleoside phosphorylase: E5225_12890; purine-nucleoside/S-methyl-5'-thioadenosine phosphorylase / adenosine deaminase: pgeF.
(3) Guanine => Xanthine. Reaction R01676. No gene is listed for this step.
(4) Xanthine => Urate. Reaction R02103 or R02107. No gene is listed for this step.

[Further reactions]
* Adenine <=> AMP. AMP + Diphosphate <=> Adenine + 5-Phospho-alpha-D-ribose 1-diphosphate (R00190, EC 2.4.2.7). Catalysed by adenine phosphoribosyltransferase: E5225_08910.
* Hypoxanthine => IMP. IMP + Diphosphate <=> Hypoxanthine + 5-Phospho-alpha-D-ribose 1-diphosphate (R01132, EC 2.4.2.8). Catalysed by hypoxanthine phosphoribosyltransferase: hpt (E5225_14720).
* GMP => IMP. IMP + Ammonia + NADP+ <=> GMP + NADPH + H+ (R01134, EC 1.7.1.7). Catalysed by GMP reductase: E5225_09670.
* dGTP => Deoxyguanosine. dGTP + H2O <=> Deoxyguanosine + Triphosphate (R01856, EC 3.1.5.1). Catalysed by dGTPase: E5225_06600.
* dGMP => Deoxyguanosine. dGMP + H2O <=> Deoxyguanosine + Orthophosphate (R01968, EC 3.1.3.5). Catalysed by 5'-nucleotidase: E5225_10080; 5'-nucleotidase: E5225_02565.
* Deoxyguanosine <=> Guanine. Deoxyguanosine + Orthophosphate <=> Guanine + 2-Deoxy-D-ribose 1-phosphate (R01969, EC 2.4.2.1). Catalysed by purine-nucleoside phosphorylase: E5225_12890.
* Guanine => GMP. GMP + Diphosphate <=> Guanine + 5-Phospho-alpha-D-ribose 1-diphosphate (R01229, EC 2.4.2.8). Catalysed by hypoxanthine phosphoribosyltransferase: hpt.
* dGMP <=> dGDP. ATP + dGMP <=> ADP + dGDP (R02090, EC 2.7.4.8). Catalysed by guanylate kinase: E5225_08665.
* Uracil => UMP. UMP + Diphosphate <=> Uracil + 5-Phospho-alpha-D-ribose 1-diphosphate (R00966, EC 2.4.2.9). Catalysed by uracil phosphoribosyltransferase: E5225_15295; pyrimidine operon attenuation protein / uracil phosphoribosyltransferase: pyrR (E5225_08705).
* UMP => Uridine. UMP + H2O <=> Uridine + Orthophosphate (R00963, EC 3.1.3.5). Catalysed by 5'-nucleotidase: E5225_10080; 5'-nucleotidase: E5225_02565.
* Uridine => UMP. ATP + Uridine <=> ADP + UMP (R00964, EC 2.7.1.48). Catalysed by uridine kinase: E5225_04875, E5225_15635.
* Uridine => UMP. GTP + Uridine <=> GDP + UMP (R00968, EC 2.7.1.48). Catalysed by uridine kinase: E5225_04875, E5225_15635.
* CMP => Cytidine. CMP + H2O <=> Cytidine + Orthophosphate (R00511, EC 3.1.3.5). Catalysed by 5'-nucleotidase: E5225_10080; 5'-nucleotidase: E5225_02565.
* Cytidine => CMP. ATP + Cytidine <=> ADP + CMP (R00513, EC 2.7.1.48). Catalysed by uridine kinase: E5225_04875, E5225_15635.
* CMP <=> CDP. ATP + CMP <=> ADP + CDP (R00512, EC 2.7.4.25). Catalysed by CMP/dCMP kinase: cmk (E5225_08070).
* Cytidine => CMP. GTP + Cytidine <=> GDP + CMP (R00517, EC 2.7.1.48). Catalysed by uridine kinase: E5225_04875, E5225_15635.
* Cytidine => Uridine. Cytidine + H2O <=> Uridine + Ammonia (R01878, EC 3.5.4.5). Catalysed by cytidine deaminase: E5225_12925.
* dUMP => dUDP. ATP + dUMP <=> ADP + dUDP (R02098, EC 2.7.4.9). Catalysed by dTMP kinase: tmk.
* dUMP => Deoxyuridine. dUMP + H2O <=> Deoxyuridine + Orthophosphate (R02102, EC 3.1.3.5). Catalysed by 5'-nucleotidase: E5225_10080; 5'-nucleotidase: E5225_02565.
* Deoxyuridine => dUMP. ATP + Deoxyuridine <=> ADP + dUMP (R02099, EC 2.7.1.21). Catalysed by thymidine kinase: E5225_09765.
* dCMP => Deoxycytidine. dCMP + H2O <=> Deoxycytidine + Orthophosphate (R01664, EC 3.1.3.5). Catalysed by 5'-nucleotidase: E5225_10080; 5'-nucleotidase: E5225_02565.
* dCMP <=> dCDP. ATP + dCMP <=> ADP + dCDP (R01665, EC 2.7.4.25). Catalysed by CMP/dCMP kinase: cmk.
* Deoxycytidine => Deoxyuridine. Deoxycytidine + H2O <=> Deoxyuridine + Ammonia (R02485, EC 3.5.4.5). Catalysed by cytidine deaminase: E5225_12925.
* dCTP => dUTP. dCTP + H2O <=> dUTP + Ammonia (R02325, EC 3.5.4.13). Catalysed by dCTP deaminase: E5225_16185.
* dTMP => Thymidine. dTMP + H2O <=> Thymidine + Orthophosphate (R01569, EC 3.1.3.5). Catalysed by 5'-nucleotidase: E5225_10080; 5'-nucleotidase: E5225_02565.
* Thymidine => dTMP. ATP + Thymidine <=> ADP + dTMP (R01567, EC 2.7.1.21). Catalysed by thymidine kinase: E5225_09765.
* Thymidine <=> Thymine. Thymidine + Orthophosphate <=> Thymine + 2-Deoxy-D-ribose 1-phosphate (R01570, EC 2.4.2.4). Catalysed by thymidine phosphorylase: E5225_12920.
* dTTP => dTMP. dTTP + H2O <=> dTMP + Diphosphate (R11323, EC 3.6.1.-). Catalysed by nucleoside triphosphate pyrophosphatase: E5225_12865.
* Adenosine <=> Adenine. Adenosine + Orthophosphate <=> Adenine + alpha-D-Ribose 1-phosphate (R01561, EC 2.4.2.1). Catalysed by purine-nucleoside phosphorylase: E5225_12890; purine-nucleoside/S-methyl-5'-thioadenosine phosphorylase / adenosine deaminase: pgeF.
* Xanthine => Xanthosine 5'-phosphate. Xanthosine 5'-phosphate + Diphosphate <=> Xanthine + 5-Phospho-alpha-D-ribose 1-diphosphate (R02142, EC 2.4.2.8). Catalysed by hypoxanthine phosphoribosyltransferase: hpt.
* Xanthosine 5'-phosphate => Xanthosine. Xanthosine 5'-phosphate + H2O <=> Xanthosine + Orthophosphate (R02719, EC 3.1.3.5). Catalysed by 5'-nucleotidase: E5225_10080; 5'-nucleotidase: E5225_02565.
* Xanthosine <=> Xanthine. Xanthosine + Orthophosphate <=> Xanthine + alpha-D-Ribose 1-phosphate (R02297, EC 2.4.2.1). Catalysed by purine-nucleoside phosphorylase: E5225_12890.
* ATP => dATP. ATP + Formate <=> dATP + CO2 + H2O (R11634, EC 1.1.98.6). Catalysed by ribonucleoside-triphosphate reductase (formate): E5225_03790.
* GTP => dGTP. GTP + Formate <=> dGTP + CO2 + H2O (R11633, EC 1.1.98.6). Catalysed by ribonucleoside-triphosphate reductase (formate): E5225_03790.
* UTP => UMP. UTP + H2O <=> UMP + Diphosphate (R00662, EC 3.6.1.-). Catalysed by nucleoside triphosphate pyrophosphatase: E5225_12865.
* UTP => dUTP. UTP + Formate <=> dUTP + CO2 + H2O (R11635, EC 1.1.98.6). Catalysed by ribonucleoside-triphosphate reductase (formate): E5225_03790.
* CTP => CMP. CTP + H2O <=> CMP + Diphosphate (R00515, EC 3.6.1.-). Catalysed by nucleoside triphosphate pyrophosphatase: E5225_12865.
* CTP => dCTP. CTP + Formate <=> dCTP + CO2 + H2O (R11636, EC 1.1.98.6). Catalysed by ribonucleoside-triphosphate reductase (formate): E5225_03790.
* XTP => Xanthosine 5'-phosphate. XTP + H2O <=> Xanthosine 5'-phosphate + Diphosphate (R02720, EC 3.6.1.66). Catalysed by XTP/dITP diphosphohydrolase: rdgB (E5225_11475).
* dIDP <=> dITP. ATP + dIDP <=> ADP + dITP (R03530, EC 2.7.4.6). Catalysed by nucleoside-diphosphate kinase: E5225_10865.
* dITP => 2'-Deoxyinosine 5'-phosphate. dITP + H2O <=> 2'-Deoxyinosine 5'-phosphate + Diphosphate (R03531, EC 3.6.1.66). Catalysed by XTP/dITP diphosphohydrolase: rdgB.
* 2'-Deoxyinosine 5'-phosphate => Deoxyinosine. 2'-Deoxyinosine 5'-phosphate + H2O <=> Deoxyinosine + Orthophosphate (R12958, EC 3.1.3.5). Catalysed by 5'-nucleotidase: E5225_10080; 5'-nucleotidase: E5225_02565.
* Deoxyinosine <=> Hypoxanthine. Deoxyinosine + Orthophosphate <=> Hypoxanthine + 2-Deoxy-D-ribose 1-phosphate (R02748, EC 2.4.2.1). Catalysed by purine-nucleoside phosphorylase: E5225_12890.
* IDP <=> ITP. ATP + IDP <=> ADP + ITP (R00722, EC 2.7.4.6). Catalysed by nucleoside-diphosphate kinase: E5225_10865.
* dAMP <=> dADP. ATP + dAMP <=> ADP + dADP (R01547, EC 2.7.4.3). Catalysed by adenylate kinase: E5225_04515.
* dAMP => Deoxyadenosine. dAMP + H2O <=> Deoxyadenosine + Orthophosphate (R02088, EC 3.1.3.5). Catalysed by 5'-nucleotidase: E5225_10080; 5'-nucleotidase: E5225_02565.
* Deoxyadenosine => Deoxyinosine. Deoxyadenosine + H2O <=> Deoxyinosine + Ammonia (R02556, EC 3.5.4.4). Catalysed by adenosine deaminase: E5225_04240, E5225_12910.
* Deoxyadenosine <=> Adenine. Deoxyadenosine + Orthophosphate <=> Adenine + 2-Deoxy-D-ribose 1-phosphate (R02557, EC 2.4.2.1). Catalysed by purine-nucleoside phosphorylase: E5225_12890.

This pathway is Nucleotide metabolism - Cellulomonas shaoxiangyii.
KEGG pathway celz01232
Class: Pathway map

[Modules complete in this genome]
* Adenine ribonucleotide biosynthesis, IMP => ADP,ATP (M00049)
* Guanine ribonucleotide biosynthesis, IMP => GDP,GTP (M00050)
* Pyrimidine ribonucleotide biosynthesis, UMP => UDP/UTP,CDP/CTP (M00052)
* Deoxyribonucleotide biosynthesis, ADP/GDP/CDP/UDP => dATP/dGTP/dCTP/dUTP (M00053)
* Pyrimidine deoxyribonucleotide biosynthesis, UDP => dTTP (M00938)
